A KEGG organism pathway
Organism: Shewanella eurypsychrophilus (Prokaryotes > Bacteria > other Gammaproteobacteria > Shewanella) (part 7 of 8)
The steps and any description are KEGG's general ones. This genome's genes are matched to them by orthology.

Further reactions
* 2-Oxobutanoate <=> Propanoyl-CoA. 2-Oxobutanoate + CoA <=> Propanoyl-CoA + Formate (R06987, EC 2.3.1.54). Catalysed by formate C-acetyltransferase: pflB.
* 2-Oxobutanoate <=> 2-(alpha-Hydroxypropyl)thiamine diphosphate. 2-Oxobutanoate + Thiamin diphosphate <=> 2-(alpha-Hydroxypropyl)thiamine diphosphate + CO2 (R10996, EC 1.2.4.4). Catalysed by 2-oxoisovalerate dehydrogenase E1 component subunit alpha: FM038_012685; 2-oxoisovalerate dehydrogenase E1 component subunit beta: FM038_012680; 2-oxoisovalerate dehydrogenase E1 component: FM038_004945.
* 2-(alpha-Hydroxypropyl)thiamine diphosphate <=> Enzyme N6-(S-propyldihydrolipoyl)lysine. 2-(alpha-Hydroxypropyl)thiamine diphosphate + Enzyme N6-(lipoyl)lysine <=> Enzyme N6-(S-propyldihydrolipoyl)lysine + Thiamin diphosphate (R10997, EC 1.2.4.4). Catalysed by 2-oxoisovalerate dehydrogenase E1 component subunit alpha: FM038_012685; 2-oxoisovalerate dehydrogenase E1 component subunit beta: FM038_012680; 2-oxoisovalerate dehydrogenase E1 component: FM038_004945.
* (S)-3-Methyl-2-oxopentanoic acid <=> L-Isoleucine. L-Isoleucine + NAD+ + H2O <=> (S)-3-Methyl-2-oxopentanoic acid + Ammonia + NADH + H+ (R02196, EC 1.4.1.9). Catalysed by leucine dehydrogenase: FM038_013930.
* (S)-3-Methyl-2-oxopentanoic acid <=> [Dihydrolipoyllysine-residue (2-methylpropanoyl)transferase] S-(2-methylbutanoyl)dihydrolipoyllysine. (S)-3-Methyl-2-oxopentanoic acid + Enzyme N6-(lipoyl)lysine <=> [Dihydrolipoyllysine-residue (2-methylpropanoyl)transferase] S-(2-methylbutanoyl)dihydrolipoyllysine + CO2 (R04225, EC 1.2.4.4). Catalysed by 2-oxoisovalerate dehydrogenase E1 component subunit alpha: FM038_012685; 2-oxoisovalerate dehydrogenase E1 component subunit beta: FM038_012680; 2-oxoisovalerate dehydrogenase E1 component: FM038_004945.
* (S)-2-Methylbutanoyl-CoA <=> [Dihydrolipoyllysine-residue (2-methylpropanoyl)transferase] S-(2-methylbutanoyl)dihydrolipoyllysine. (S)-2-Methylbutanoyl-CoA + Enzyme N6-(dihydrolipoyl)lysine <=> CoA + [Dihydrolipoyllysine-residue (2-methylpropanoyl)transferase] S-(2-methylbutanoyl)dihydrolipoyllysine (R03174, EC 2.3.1.168). Catalysed by 2-oxoisovalerate dehydrogenase E2 component (dihydrolipoyl transacylase): FM038_012675.
* D-Fructose <=> D-Fructose 6-phosphate. ATP + D-Fructose <=> ADP + D-Fructose 6-phosphate (R00760, EC 2.7.1.4). Catalysed by fructokinase: FM038_008020, mak (FM038_015285).
* D-Fructose 1-phosphate <=> Glycerone phosphate. D-Fructose 1-phosphate <=> Glycerone phosphate + D-Glyceraldehyde (R02568, EC 4.1.2.13). Catalysed by fructose-bisphosphate aldolase, class II: fba.
* alpha-D-Glucose <=> beta-D-Glucose (R01602, EC 5.1.3.3). Catalysed by aldose 1-epimerase: FM038_003200.
* alpha-D-Glucose 6-phosphate <=> alpha-D-Glucose. Protein N(pi)-phospho-L-histidine + D-Glucose <=> Protein histidine + alpha-D-Glucose 6-phosphate (R02738, EC 2.7.1.199). Catalysed by sugar PTS system EIIA component: crr (FM038_013130); glucose PTS system EIICB or EIICBA component: FM038_016905.
* CTP <=> CMP. CTP + H2O <=> CMP + Diphosphate (R00515, EC 3.6.1.9, 3.6.1.-). Catalysed by nucleoside triphosphate diphosphatase: mazG; nucleoside triphosphate pyrophosphatase: FM038_022515.
* CMP <=> Cytosine. CMP + H2O <=> Cytosine + D-Ribose 5-phosphate (R00510, EC 3.2.2.10). Catalysed by pyrimidine/purine-5'-nucleotide nucleosidase: ppnN.
* CMP <=> Cytidine. CMP + H2O <=> Cytidine + Orthophosphate (R00511, EC 3.1.3.5, 3.1.3.-). Catalysed by 5'-nucleotidase: FM038_016195; 5'-nucleotidase: FM038_014330; 5'/3'-nucleotidase: surE; pyrimidine 5'-nucleotidase: yjjG (FM038_022720); 5'-nucleotidase / UDP-sugar diphosphatase: ushA.
* Cytidine <=> Uridine. Cytidine + H2O <=> Uridine + Ammonia (R01878, EC 3.5.4.5). Catalysed by cytidine deaminase: cdd (FM038_010170).
* Uridine <=> Uracil. Uridine + H2O <=> Uracil + D-Ribose (R01080, EC 3.2.2.3, 3.2.2.8). Catalysed by pyrimidine-specific ribonucleoside hydrolase: rihA (FM038_007125).
* Uracil <=> Cytosine. Cytosine + H2O <=> Uracil + Ammonia (R00974, EC 3.5.4.1). Catalysed by cytosine/creatinine deaminase: FM038_010650.
* Uracil <=> Pseudouridine 5'-phosphate. Uracil + D-Ribose 5-phosphate <=> Pseudouridine 5'-phosphate + H2O (R01055, EC 4.2.1.70). Catalysed by pseudouridylate synthase: FM038_012305.
* Cytidine <=> Cytosine. Cytidine + H2O <=> Cytosine + D-Ribose (R02137, EC 3.2.2.8). Catalysed by pyrimidine-specific ribonucleoside hydrolase: rihA.
* CMP <=> Cytidine. ATP + Cytidine <=> ADP + CMP (R00513, EC 2.7.1.48). Catalysed by uridine kinase: udk (FM038_010000).
* CMP <=> Cytidine. UTP + Cytidine <=> UDP + CMP (R00516). Catalysed by uridine kinase: udk.
* CMP <=> Cytidine. GTP + Cytidine <=> GDP + CMP (R00517, EC 2.7.1.48). Catalysed by uridine kinase: udk.
* CMP <=> Cytidine. dATP + Cytidine <=> dADP + CMP (R01548). Catalysed by uridine kinase: udk.
* CMP <=> Cytidine. dGTP + Cytidine <=> dGDP + CMP (R02091). Catalysed by uridine kinase: udk.
* CMP <=> Cytidine. dCTP + Cytidine <=> dCDP + CMP (R02371). Catalysed by uridine kinase: udk.
* CMP <=> Cytidine. dUTP + Cytidine <=> dUDP + CMP (R02372). Catalysed by uridine kinase: udk.
* CDP <=> CMP. ATP + CMP <=> ADP + CDP (R00512, EC 2.7.4.25). Catalysed by CMP/dCMP kinase: cmk (FM038_012510).
* dUDP <=> dUMP. ATP + dUMP <=> ADP + dUDP (R02098, EC 2.7.4.9). Catalysed by dTMP kinase: tmk.
* dUMP <=> dCMP. dCMP + H2O <=> dUMP + Ammonia (R01663, EC 3.5.4.12). Catalysed by dCMP deaminase: FM038_019775.
* dUTP <=> UTP. UTP + Formate <=> dUTP + CO2 + H2O (R11635, EC 1.1.98.6). Catalysed by ribonucleoside-triphosphate reductase (formate): nrdD.
* CTP <=> dCTP. CTP + Formate <=> dCTP + CO2 + H2O (R11636, EC 1.1.98.6). Catalysed by ribonucleoside-triphosphate reductase (formate): nrdD.
* L-Lysine <=> (3S)-3,6-Diaminohexanoate (R00461, EC 5.4.3.2). Catalysed by lysine 2,3-aminomutase: FM038_016030.
* Glutaconyl-1-CoA <=> Crotonoyl-CoA. Glutaconyl-1-CoA <=> Crotonoyl-CoA + CO2 (R03028, EC 1.3.8.6, 7.2.4.5). Catalysed by carboxybiotin decarboxylase: FM038_017770.
* L-Serine <=> D-Serine (R00589, EC 5.1.1.10). Catalysed by amino-acid racemase: FM038_009550.
* L-Serine <=> Dehydroalanine. L-Serine <=> Dehydroalanine + H2O (R00590, EC 4.3.1.17). Catalysed by L-serine dehydratase: FM038_004335, FM038_009050.
* L-Serine <=> 5,10-Methylenetetrahydromethanopterin. L-Serine + 5,6,7,8-Tetrahydromethanopterin <=> 5,10-Methylenetetrahydromethanopterin + Glycine + H2O (R09099, EC 2.1.2.1). Catalysed by glycine hydroxymethyltransferase: FM038_017990.
* Chitin <=> N-Acetyl-D-glucosamine. Chitin + H2O <=> N-Acetyl-D-glucosamine + Chitin (R01206, EC 3.2.1.14). Catalysed by chitinase: FM038_005215.
* N-Acetyl-D-glucosamine <=> N-Acetyl-alpha-D-glucosamine 1-phosphate. N-Acetyl-D-glucosamine + ATP <=> N-Acetyl-alpha-D-glucosamine 1-phosphate + ADP (R08968, EC 2.7.1.162, 2.7.1.-). Catalysed by N-acetylmuramate 1-kinase: FM038_004860.
* Chitin <=> Chitobiose. Chitin + H2O <=> Chitobiose + Chitin (R02334, EC 3.2.1.14). Catalysed by chitinase: FM038_005215.
* Chitobiose <=> N-Acetyl-D-glucosamine. Chitobiose + H2O <=> 2 N-Acetyl-D-glucosamine (R00022, EC 3.2.1.52). Catalysed by beta-N-acetylhexosaminidase: nagZ (FM038_009055); hexosaminidase: FM038_006255.
* Uroporphyrinogen I <=> Coproporphyrinogen I. Uroporphyrinogen I <=> Coproporphyrinogen I + 4 CO2 (R04972, EC 4.1.1.37). Catalysed by uroporphyrinogen decarboxylase: hemE.
* Heme <=> Heme O. Heme + H2O + trans,trans-Farnesyl diphosphate <=> Heme O + Diphosphate (R07411, EC 2.5.1.141). Catalysed by heme o synthase: cyoE (FM038_001025).
* Heme O <=> Heme A. Heme O + H2O + 2 Acceptor <=> Heme A + 2 Reduced acceptor (R07412, EC 1.17.99.9). Catalysed by heme a synthase: FM038_001030.
* Hydroxyproline <=> L-1-Pyrroline-3-hydroxy-5-carboxylate. Hydroxyproline + NAD+ <=> L-1-Pyrroline-3-hydroxy-5-carboxylate + NADH + H+ (R03291, EC 1.5.1.2). Catalysed by pyrroline-5-carboxylate reductase: proC.
* Hydroxyproline <=> L-1-Pyrroline-3-hydroxy-5-carboxylate. Hydroxyproline + NADP+ <=> L-1-Pyrroline-3-hydroxy-5-carboxylate + NADPH + H+ (R03293, EC 1.5.1.2). Catalysed by pyrroline-5-carboxylate reductase: proC.
* L-Proline <=> D-Proline (R01255, EC 5.1.1.4). Catalysed by proline racemase: FM038_25735.
* alpha-D-Ribose 1-phosphate <=> D-Ribose 5-phosphate (R01057, EC 5.4.2.2, 5.4.2.7). Catalysed by phosphoglucomutase: pgm; phosphopentomutase: FM038_018460.
* UMP <=> UTP. UTP + H2O <=> UMP + Diphosphate (R00662, EC 3.6.1.9, 3.6.1.-). Catalysed by nucleoside triphosphate diphosphatase: mazG; nucleoside triphosphate pyrophosphatase: FM038_022515; UTP pyrophosphatase: FM038_008080.
* UMP <=> Uridine. UMP + H2O <=> Uridine + Orthophosphate (R00963, EC 3.1.3.5, 3.1.3.-). Catalysed by 5'-nucleotidase: FM038_016195; 5'-nucleotidase: FM038_014330; 5'/3'-nucleotidase: surE; pyrimidine 5'-nucleotidase: yjjG; 5'-nucleotidase / UDP-sugar diphosphatase: ushA.
* UMP <=> Uracil. UMP + Diphosphate <=> Uracil + 5-Phospho-alpha-D-ribose 1-diphosphate (R00966, EC 2.4.2.9). Catalysed by uracil phosphoribosyltransferase: upp (FM038_014205).
* UMP <=> Uridine. UTP + Uridine <=> UDP + UMP (R00967). Catalysed by uridine kinase: udk.
* UMP <=> Uridine. GTP + Uridine <=> GDP + UMP (R00968, EC 2.7.1.48). Catalysed by uridine kinase: udk.
* UMP <=> Uridine. ITP + Uridine <=> IDP + UMP (R00970). Catalysed by uridine kinase: udk.
* UMP <=> Uridine. dGTP + Uridine <=> dGDP + UMP (R01880). Catalysed by uridine kinase: udk.
* UMP <=> Uridine. dTTP + Uridine <=> dTDP + UMP (R02097). Catalysed by uridine kinase: udk.
* UMP <=> Uridine. dCTP + Uridine <=> dCDP + UMP (R02327). Catalysed by uridine kinase: udk.
* UMP <=> Uridine. dUTP + Uridine <=> dUDP + UMP (R02332). Catalysed by uridine kinase: udk.
* UMP <=> Uracil. UMP + H2O <=> Uracil + D-Ribose 5-phosphate (R12955, EC 3.2.2.10). Catalysed by pyrimidine/purine-5'-nucleotide nucleosidase: ppnN.
* Riboflavin <=> FMN. FMN + H2O <=> Riboflavin + Orthophosphate (R00548, EC 3.1.3.102). Catalysed by FMN hydrolase / 5-amino-6-(5-phospho-D-ribitylamino)uracil phosphatase: FM038_002545.
* Thiamin diphosphate <=> Thiamin monophosphate. Thiamin diphosphate + H2O <=> Thiamin monophosphate + Orthophosphate (R00615, EC 3.6.1.-). Catalysed by ribosome biogenesis GTPase / thiamine phosphate phosphatase: rsgA.
* Thiamin diphosphate <=> Thiamin triphosphate. Thiamin diphosphate + ADP <=> Thiamin triphosphate + AMP (R11319, EC 2.7.4.3). Catalysed by adenylate kinase: adk.
* Inositol 1-phosphate <=> myo-Inositol. Inositol 1-phosphate + H2O <=> myo-Inositol + Orthophosphate (R01185, EC 3.1.3.25). Catalysed by myo-inositol-1(or 4)-monophosphatase: suhB.
* 2-Polyprenyl-6-methoxyphenol <=> 2-Polyprenyl-6-methoxy-1,4-benzoquinone. 2-Polyprenyl-6-methoxyphenol + Oxygen <=> 2-Polyprenyl-6-methoxy-1,4-benzoquinone + H2O (R08773, EC 1.14.13.-). Catalysed by 2-octaprenyl-6-methoxyphenol hydroxylase: ubiH.
* 2-Polyprenyl-6-methoxy-1,4-benzoquinone <=> 2-Polyprenyl-3-methyl-6-methoxy-1,4-benzoquinone. 2-Polyprenyl-6-methoxy-1,4-benzoquinone + S-Adenosyl-L-methionine <=> 2-Polyprenyl-3-methyl-6-methoxy-1,4-benzoquinone + S-Adenosyl-L-homocysteine (R08774). Catalysed by demethylmenaquinone methyltransferase / 2-methoxy-6-polyprenyl-1,4-benzoquinol methylase: ubiE.
* 2-Polyprenyl-3-methyl-6-methoxy-1,4-benzoquinone <=> 2-Polyprenyl-3-methyl-5-hydroxy-6-methoxy-1,4-benzoquinone. 2-Polyprenyl-3-methyl-6-methoxy-1,4-benzoquinone + Reduced acceptor + Oxygen <=> 2-Polyprenyl-3-methyl-5-hydroxy-6-methoxy-1,4-benzoquinone + Acceptor + H2O (R08775, EC 1.14.13.-). Catalysed by 3-demethoxyubiquinol 3-hydroxylase: FM038_018890.
* Links Ubiquinol and Ubiquinone. 2 Ubiquinol + Oxygen + 4 H+ <=> 2 Ubiquinone + 2 H2O + 4 H+ (R11325, EC 7.1.1.7). Catalysed by cytochrome bd ubiquinol oxidase subunit I: FM038_016105; cytochrome bd ubiquinol oxidase subunit II: cydB (FM038_016100).
* meso-2,6-Diaminoheptanedioate <=> UDP-N-acetylmuramoyl-L-alanyl-gamma-D-glutamyl-meso-2,6-diaminopimelate. ATP + UDP-N-acetylmuramoyl-L-alanyl-D-glutamate + meso-2,6-Diaminoheptanedioate <=> ADP + Orthophosphate + UDP-N-acetylmuramoyl-L-alanyl-gamma-D-glutamyl-meso-2,6-diaminopimelate (R02788, EC 6.3.2.13). Catalysed by UDP-N-acetylmuramoyl-L-alanyl-D-glutamate--2,6-diaminopimelate ligase: murE (FM038_001775).
* UDP-N-acetylmuramoyl-L-alanyl-gamma-D-glutamyl-meso-2,6-diaminopimelate <=> UDP-N-acetylmuramoyl-L-alanyl-D-glutamyl-6-carboxy-L-lysyl-D-alanyl-D-alanine. ATP + UDP-N-acetylmuramoyl-L-alanyl-gamma-D-glutamyl-meso-2,6-diaminopimelate + D-Alanyl-D-alanine <=> ADP + Orthophosphate + UDP-N-acetylmuramoyl-L-alanyl-D-glutamyl-6-carboxy-L-lysyl-D-alanyl-D-alanine (R04617, EC 6.3.2.10). Catalysed by UDP-N-acetylmuramoyl-tripeptide--D-alanyl-D-alanine ligase: murF (FM038_001780).
* UDP-N-acetylmuramoyl-L-alanyl-D-glutamyl-6-carboxy-L-lysyl-D-alanyl-D-alanine <=> Undecaprenyl-diphospho-N-acetylmuramoyl-L-alanyl-D-glutamyl-meso-2,6-diaminopimeloyl-D-alanyl-D-alanine. UDP-N-acetylmuramoyl-L-alanyl-D-glutamyl-6-carboxy-L-lysyl-D-alanyl-D-alanine + di-trans,poly-cis-Undecaprenyl phosphate <=> UMP + Undecaprenyl-diphospho-N-acetylmuramoyl-L-alanyl-D-glutamyl-meso-2,6-diaminopimeloyl-D-alanyl-D-alanine (R05630, EC 2.7.8.13). Catalysed by phospho-N-acetylmuramoyl-pentapeptide-transferase: mraY (FM038_001785).
* Undecaprenyl-diphospho-N-acetylmuramoyl-L-alanyl-D-glutamyl-meso-2,6-diaminopimeloyl-D-alanyl-D-alanine <=> Undecaprenyl-diphospho-N-acetylmuramoyl-(N-acetylglucosamine)-L-alanyl-D-glutamyl-meso-2,6-diaminopimeloyl-D-alanyl-D-alanine. Undecaprenyl-diphospho-N-acetylmuramoyl-L-alanyl-D-glutamyl-meso-2,6-diaminopimeloyl-D-alanyl-D-alanine + UDP-N-acetyl-alpha-D-glucosamine <=> Undecaprenyl-diphospho-N-acetylmuramoyl-(N-acetylglucosamine)-L-alanyl-D-glutamyl-meso-2,6-diaminopimeloyl-D-alanyl-D-alanine + UDP (R05032, EC 2.4.1.227). Catalysed by UDP-N-acetylglucosamine--N-acetylmuramyl-(pentapeptide) pyrophosphoryl-undecaprenol N-acetylglucosamine transferase: murG (FM038_001800).
* UDP-glucose <=> D-Glucose 1-phosphate. UDP-glucose + H2O <=> UMP + D-Glucose 1-phosphate (R00287, EC 3.6.1.9). Catalysed by nucleoside triphosphate diphosphatase: mazG.
* Cellobiose <=> D-Glucose. Cellobiose + H2O <=> 2 D-Glucose (R00306, EC 3.2.1.21). Catalysed by beta-glucosidase: FM038_008055, FM038_015290; beta-glucosidase: FM038_015300.
* Cellodextrin <=> Cellobiose. Cellodextrin + (n-2) H2O <=> (n-2) D-Glucose + Cellobiose (R02887, EC 3.2.1.21). Catalysed by beta-glucosidase: FM038_008055, FM038_015290; beta-glucosidase: FM038_015300.
* beta-D-Glucoside <=> D-Glucose. beta-D-Glucoside + H2O <=> D-Glucose + ROH (R03527, EC 3.2.1.21). Catalysed by beta-glucosidase: FM038_008055, FM038_015290; beta-glucosidase: FM038_015300.
* O-Succinyl-L-homoserine <=> 2-Oxobutanoate. O-Succinyl-L-homoserine + H2O <=> 2-Oxobutanoate + Succinate + Ammonia (R00999, EC 2.5.1.48). Catalysed by cystathionine gamma-synthase: metB.
* O-Succinyl-L-homoserine <=> L-Homocysteine. O-Succinyl-L-homoserine + Hydrogen sulfide <=> L-Homocysteine + Succinate (R01288, EC 2.5.1.48). Catalysed by cystathionine gamma-synthase: metB.
* 3-Indoleacetonitrile <=> Indole-3-acetate. 3-Indoleacetonitrile + 2 H2O <=> Indole-3-acetate + Ammonia (R03093, EC 3.5.5.1). Catalysed by nitrilase: FM038_022700.
* L-Formylkynurenine <=> Formylanthranilate. L-Formylkynurenine + H2O <=> Formylanthranilate + L-Alanine (R03936, EC 3.7.1.3). Catalysed by kynureninase: kynU.
* Anthranilate <=> L-Kynurenine. L-Kynurenine + H2O <=> Anthranilate + L-Alanine (R00987, EC 3.7.1.3). Catalysed by kynureninase: kynU.
* 3-Hydroxyanthranilate <=> Cinnavalininate. 2 3-Hydroxyanthranilate + 4 Oxygen <=> Cinnavalininate + 2 Superoxide + 2 Hydrogen peroxide + 2 H+ (R02670, EC 1.11.1.6). Catalysed by catalase: FM038_001420, katB.
* Nicotinate D-ribonucleotide <=> Deamino-NAD+. Deamino-NAD+ + H2O <=> AMP + Nicotinate D-ribonucleotide (R03004, EC 3.6.1.9). Catalysed by nucleoside triphosphate diphosphatase: mazG.
* Nicotinate D-ribonucleotide <=> Nicotinate D-ribonucleoside. Nicotinate D-ribonucleotide + H2O <=> Nicotinate D-ribonucleoside + Orthophosphate (R03346, EC 3.1.3.5). Catalysed by 5'-nucleotidase: FM038_016195; 5'-nucleotidase: FM038_014330; 5'/3'-nucleotidase: surE; 5'-nucleotidase / UDP-sugar diphosphatase: ushA.
* Nicotinate D-ribonucleoside <=> Nicotinate. Nicotinate D-ribonucleoside + Orthophosphate <=> Nicotinate + alpha-D-Ribose 1-phosphate + H+ (R02295, EC 2.4.2.1). Catalysed by purine-nucleoside phosphorylase: deoD.
* NAD+ <=> NADP+. ATP + NAD+ <=> ADP + NADP+ (R00104, EC 2.7.1.23). Catalysed by NAD+ kinase: nadK (FM038_018215).
* NAD+ <=> Nicotinamide. NAD+ + Histone N6-acetyl-L-lysine + H2O <=> Nicotinamide + Histone-L-lysine + O-Acetyl-ADP-ribose + H+ (R10633, EC 2.3.1.286). Catalysed by NAD-dependent protein deacetylase/lipoamidase: cobB (FM038_009225).
* NAD+ <=> Nicotinamide. NAD+ + Protein N6-acetyl-L-lysine + H2O <=> Nicotinamide + Protein lysine + O-Acetyl-ADP-ribose + H+ (R10634, EC 2.3.1.286). Catalysed by NAD-dependent protein deacetylase/lipoamidase: cobB.
* NAD+ <=> NADP+. NADPH + NAD+ + H+ <=> NADP+ + NADH + H+ (R13176, EC 7.1.1.1). Catalysed by proton-translocating NAD(P)+ transhydrogenase subunit alpha: FM038_25780; proton-translocating NAD(P)+ transhydrogenase subunit beta: pntB (FM038_25775).
* dGDP <=> dGTP. dGTP + Pyruvate <=> dGDP + Phosphoenolpyruvate (R01858, EC 2.7.1.40). Catalysed by pyruvate kinase: pyk.
* dGDP <=> dGMP. ATP + dGMP <=> ADP + dGDP (R02090, EC 2.7.4.8). Catalysed by guanylate kinase: gmk.
* dCDP <=> dCMP. ATP + dCMP <=> ADP + dCDP (R01665, EC 2.7.4.25). Catalysed by CMP/dCMP kinase: cmk.
* 4-Methyl-2-oxopentanoate <=> L-Leucine. L-Leucine + H2O + NAD+ <=> 4-Methyl-2-oxopentanoate + Ammonia + NADH + H+ (R01088, EC 1.4.1.9). Catalysed by leucine dehydrogenase: FM038_013930.
* Links Enzyme N6-(lipoyl)lysine + 4-Methyl-2-oxopentanoate and [Dihydrolipoyllysine-residue (2-methylpropanoyl)transferase] S-(3-methylbutanoyl)dihydrolipoyllysine. 4-Methyl-2-oxopentanoate + Enzyme N6-(lipoyl)lysine <=> [Dihydrolipoyllysine-residue (2-methylpropanoyl)transferase] S-(3-methylbutanoyl)dihydrolipoyllysine + CO2 (R01702, EC 1.2.4.4). Catalysed by 2-oxoisovalerate dehydrogenase E1 component subunit alpha: FM038_012685; 2-oxoisovalerate dehydrogenase E1 component subunit beta: FM038_012680; 2-oxoisovalerate dehydrogenase E1 component: FM038_004945.
* L-Alanine <=> Pyruvate. L-Alanine + NAD+ + H2O <=> Pyruvate + Ammonia + NADH + H+ (R00396, EC 1.4.1.1). Catalysed by alanine dehydrogenase: ald (FM038_011755).
* L-Alanine <=> D-Alanine (R00401, EC 5.1.1.1). Catalysed by alanine racemase: alr (FM038_021470).
* Formate <=> CO2. Formate + NAD+ <=> H+ + CO2 + NADH (R00519, EC 1.17.1.9). Catalysed by formate dehydrogenase major subunit: FM038_024595, FM038_024620; formate dehydrogenase iron-sulfur subunit: fdxH (FM038_021830), fdh3B (FM038_024590), fdh3B (FM038_024615); formate dehydrogenase subunit gamma: FM038_021835, FM038_023120, FM038_024585, FM038_024610.
* L-Arginine <=> D-Arginine (R00567, EC 5.1.1.10). Catalysed by amino-acid racemase: FM038_009550.
* Indole <=> L-Tryptophan. L-Serine + Indole <=> L-Tryptophan + H2O (R00674, EC 4.2.1.20). Catalysed by tryptophan synthase alpha chain: trpA; tryptophan synthase beta chain: trpB.
* Pyridoxal phosphate <=> Pyridoxamine phosphate. Pyridoxamine phosphate + H2O + Oxygen <=> Pyridoxal phosphate + Ammonia + Hydrogen peroxide (R00277, EC 1.4.3.5). Catalysed by pyridoxamine 5'-phosphate oxidase: pdxH.
* D-Gluconic acid <=> 6-Phospho-D-gluconate. ATP + D-Gluconic acid <=> ADP + 6-Phospho-D-gluconate (R01737, EC 2.7.1.12). Catalysed by gluconokinase: FM038_014305.
* O-Phospho-L-serine <=> L-Cysteine. O-Phospho-L-serine + Hydrogen sulfide <=> L-Cysteine + Orthophosphate (R07274, EC 2.5.1.47). Catalysed by cysteine synthase: FM038_011180, cysK, FM038_022060.
* Thymine <=> Thymidine. Thymidine + Orthophosphate <=> Thymine + 2-Deoxy-D-ribose 1-phosphate (R01570, EC 2.4.2.4). Catalysed by thymidine phosphorylase: deoA (FM038_018465).
* Thymidine <=> dTMP. ATP + Thymidine <=> ADP + dTMP (R01567, EC 2.7.1.21). Catalysed by thymidine kinase: FM038_016695.
* dTTP <=> dTMP. dTTP + H2O <=> dTMP + Diphosphate (R11323, EC 3.6.1.9, 3.6.1.-). Catalysed by nucleoside triphosphate diphosphatase: mazG; nucleoside triphosphate pyrophosphatase: FM038_022515.
* dTMP <=> Thymine. dTMP + H2O <=> Thymine + 2-Deoxy-D-ribose 1-phosphate (R12956, EC 3.2.2.10). Catalysed by pyrimidine/purine-5'-nucleotide nucleosidase: ppnN.
* Thymidine <=> dTMP. dTMP + H2O <=> Thymidine + Orthophosphate (R01569, EC 3.1.3.5, 3.1.3.89, 3.1.3.-). Catalysed by 5'-nucleotidase: FM038_016195; 5'-nucleotidase: FM038_014330; 5'/3'-nucleotidase: surE; 5'-deoxynucleotidase: yfbR; pyrimidine 5'-nucleotidase: yjjG; 5'-nucleotidase / UDP-sugar diphosphatase: ushA.
* 7,8-Diaminononanoate <=> 8-Amino-7-(carboxyamino)nonanoate. 7,8-Diaminononanoate + CO2 <=> 8-Amino-7-(carboxyamino)nonanoate (R12933, EC 6.3.3.3). Catalysed by dethiobiotin synthetase: bioD.
* 3-Hydroxypimeloyl-CoA <=> 3-Oxopimeloyl-CoA. 3-Hydroxypimeloyl-CoA + NAD+ <=> 3-Oxopimeloyl-CoA + NADH + H+ (R05305, EC 1.1.1.35). Catalysed by 3-hydroxyacyl-CoA dehydrogenase / enoyl-CoA hydratase / 3-hydroxybutyryl-CoA epimerase: fadJ; 3-hydroxyacyl-CoA dehydrogenase / enoyl-CoA hydratase / 3-hydroxybutyryl-CoA epimerase / enoyl-CoA isomerase: fadB.
* 3-Oxopimeloyl-CoA <=> Glutaryl-CoA. 3-Oxopimeloyl-CoA + CoA <=> Glutaryl-CoA + Acetyl-CoA (R05586, EC 2.3.1.16). Catalysed by acetyl-CoA acyltransferase: fadA, fadI.
* Biotin <=> Biotinyl-5'-AMP. ATP + Biotin <=> Diphosphate + Biotinyl-5'-AMP (R01074, EC 6.3.4.15). Catalysed by BirA family transcriptional regulator, biotin operon repressor / biotin---[acetyl-CoA-carboxylase] ligase: birA (FM038_024130).
* Biotinyl-5'-AMP <=> Holo-[carboxylase]. Biotinyl-5'-AMP + Apo-[carboxylase] <=> AMP + Holo-[carboxylase] (R05145, EC 6.3.4.15). Catalysed by BirA family transcriptional regulator, biotin operon repressor / biotin---[acetyl-CoA-carboxylase] ligase: birA.
* (S)-Ureidoglycolate <=> Urea. (S)-Ureidoglycolate <=> Glyoxylate + Urea (R00776, EC 4.3.2.3). Catalysed by ureidoglycolate lyase: FM038_011470.
* Urea <=> HCO3-. Urea + 2 H2O <=> HCO3- + 2 Ammonia (R13420, EC 3.5.1.5). Catalysed by urease subunit alpha: ureC (FM038_020080); urease subunit beta: FM038_020075; urease subunit gamma: ureA (FM038_020070).
* HCO3- <=> CO2. HCO3- + H+ <=> CO2 + H2O (R10092, EC 4.2.1.1). Catalysed by carbonic anhydrase: can (FM038_013200).
* Maltose <=> D-Glucose. Amylose + n D-Glucose <=> n Maltose (R05196, EC 2.4.1.25). Catalysed by 4-alpha-glucanotransferase: malQ.
* 7,8-Dihydrobiopterin <=> Biopterin. 7,8-Dihydrobiopterin + NADP+ <=> Biopterin + NADPH + H+ (R12644, EC 1.5.1.33). Catalysed by pteridine reductase: FM038_011725.
* Tetrahydrobiopterin <=> Biopterin. Tetrahydrobiopterin + 2 NADP+ <=> Biopterin + 2 NADPH + 2 H+ (R01812, EC 1.5.1.33). Catalysed by pteridine reductase: FM038_011725.
* Tetrahydrobiopterin <=> 4a-Hydroxytetrahydrobiopterin. L-Phenylalanine + Tetrahydrobiopterin + Oxygen <=> L-Tyrosine + 4a-Hydroxytetrahydrobiopterin (R07211, EC 1.14.16.1). Catalysed by phenylalanine-4-hydroxylase: phhA.
* 4a-Hydroxytetrahydrobiopterin <=> Dihydrobiopterin. 4a-Hydroxytetrahydrobiopterin <=> Dihydrobiopterin + H2O (R04734, EC 4.2.1.96). Catalysed by 4a-hydroxytetrahydrobiopterin dehydratase: FM038_015245.
* Tetrahydrobiopterin <=> 7,8-Dihydrobiopterin. Tetrahydrobiopterin + NADP+ <=> 7,8-Dihydrobiopterin + NADPH + H+ (R11765, EC 1.5.1.3, 1.5.1.33). Catalysed by dihydrofolate reductase: folA; pteridine reductase: FM038_011725.
* Naringenin <=> Naringenin 7-O-beta-D-glucoside. Naringenin 7-O-beta-D-glucoside + H2O <=> Naringenin + beta-D-Glucose (R13081, EC 3.2.1.21). Catalysed by beta-glucosidase: FM038_008055, FM038_015290; beta-glucosidase: FM038_015300.
* N-Acetylneuraminate <=> N-Acetyl-D-mannosamine. N-Acetylneuraminate <=> N-Acetyl-D-mannosamine + Pyruvate (R01811, EC 4.1.3.3). Catalysed by N-acetylneuraminate lyase: FM038_008010.
* (S)-4-Hydroxymandelonitrile <=> Dhurrin. Dhurrin + H2O <=> (S)-4-Hydroxymandelonitrile + beta-D-Glucose (R10035, EC 3.2.1.21). Catalysed by beta-glucosidase: FM038_008055, FM038_015290; beta-glucosidase: FM038_015300.
* Galactosylceramide <=> Sulfatide. Sulfatide + H2O <=> Galactosylceramide + Sulfate (R04856, EC 3.1.6.1). Catalysed by arylsulfatase: FM038_014580.
* Reduced FMN <=> Dimethylbenzimidazole. Reduced FMN + Oxygen <=> Dimethylbenzimidazole + D-Erythrose 4-phosphate + H2O (R09083, EC 1.13.11.79). Catalysed by 5,6-dimethylbenzimidazole synthase: bluB (FM038_001095).
* Reduced FMN <=> Prenylated FMNH2. Dimethylallyl phosphate + Reduced FMN <=> Prenylated FMNH2 + Orthophosphate (R11225, EC 2.5.1.129). Catalysed by flavin prenyltransferase: FM038_003830.
* Formaldehyde <=> S-(Hydroxymethyl)glutathione. Glutathione + Formaldehyde <=> S-(Hydroxymethyl)glutathione (R06982, EC 4.4.1.22). Catalysed by S-(hydroxymethyl)glutathione synthase: gfa (FM038_023190).
* S-(Hydroxymethyl)glutathione <=> S-Formylglutathione. S-(Hydroxymethyl)glutathione + NAD+ <=> S-Formylglutathione + NADH + H+ (R06983, EC 1.1.1.284). Catalysed by S-(hydroxymethyl)glutathione dehydrogenase / alcohol dehydrogenase: FM038_005890.
* S-Formylglutathione <=> Formate. S-Formylglutathione + H2O <=> Formate + Glutathione (R00527, EC 3.1.2.12). Catalysed by S-formylglutathione hydrolase: fghA (FM038_005895).
* Methylamine <=> N-Methyl-L-glutamate. Methylamine + L-Glutamate <=> Ammonia + N-Methyl-L-glutamate (R01586, EC 2.1.1.21). Catalysed by methylamine---glutamate N-methyltransferase subunit C: FM038_019390.
* Trimethylamine <=> Trimethylamine N-oxide. Trimethylamine + 2 Ferricytochrome c + H2O <=> Trimethylamine N-oxide + 2 Ferrocytochrome c + 2 H+ (R02560, EC 1.7.2.3). Catalysed by trimethylamine-N-oxide reductase (cytochrome c): torA (FM038_018365).
* Molybdoenzyme molybdenum cofactor <=> Guanylyl molybdenum cofactor. Molybdoenzyme molybdenum cofactor + GTP <=> Guanylyl molybdenum cofactor + Diphosphate (R11581, EC 2.7.7.77). Catalysed by molybdenum cofactor guanylyltransferase: mobA (FM038_000660).
* Molybdoenzyme molybdenum cofactor <=> Cytidylyl molybdenum cofactor. Molybdoenzyme molybdenum cofactor + CTP <=> Cytidylyl molybdenum cofactor + Diphosphate (R11582, EC 2.7.7.76). Catalysed by molybdenum cofactor cytidylyltransferase: FM038_011600.
* 5-Oxoproline <=> L-Glutamate. ATP + 5-Oxoproline + 2 H2O <=> ADP + Orthophosphate + L-Glutamate (R00251, EC 3.5.2.9). Catalysed by 5-oxoprolinase (ATP-hydrolysing) subunit A: pxpA (FM038_000030); 5-oxoprolinase (ATP-hydrolysing) subunit B: pxpB (FM038_000040); 5-oxoprolinase (ATP-hydrolysing) subunit C: FM038_000035.
* Acrylic acid <=> Propanoate (R13556, EC 1.3.-.-). Catalysed by acrylate reductase flavoprotein subunit: FM038_001450, FM038_008445, FM038_022955; acrylate reductase cytochrome subunit: FM038_001455, FM038_008455, FM038_022920, FM038_022960.
* Propanoate <=> Propanoyl-CoA. ATP + Propanoate + CoA <=> AMP + Diphosphate + Propanoyl-CoA (R00925, EC 6.2.1.1, 6.2.1.17). Catalysed by acetyl-CoA synthetase: acs; propionyl-CoA synthetase: FM038_006810.
* Propanoate <=> Propanoyl phosphate. ATP + Propanoate <=> ADP + Propanoyl phosphate (R01353, EC 2.7.2.1). Catalysed by acetate kinase: ackA.
* myo-Inositol 4-phosphate <=> myo-Inositol. myo-Inositol 4-phosphate + H2O <=> myo-Inositol + Orthophosphate (R01186, EC 3.1.3.25). Catalysed by myo-inositol-1(or 4)-monophosphatase: suhB.
* Agmatine <=> N-Carbamoylputrescine. Agmatine + H2O <=> N-Carbamoylputrescine + Ammonia (R01416, EC 3.5.3.12). Catalysed by agmatine deiminase: aguA (FM038_013075).
* N-Carbamoylputrescine <=> Putrescine. N-Carbamoylputrescine + H2O <=> Putrescine + CO2 + Ammonia (R01152, EC 3.5.1.53). Catalysed by N-carbamoylputrescine amidase: aguB (FM038_013085).
* Putrescine <=> N-Acetylputrescine. Acetyl-CoA + Putrescine <=> CoA + N-Acetylputrescine (R01154, EC 2.3.1.57). Catalysed by diamine N-acetyltransferase: speG (FM038_000145).
* 3,4-Dihydroxymandelaldehyde <=> 3,4-Dihydroxyphenylethyleneglycol. 3,4-Dihydroxyphenylethyleneglycol + NAD+ <=> 3,4-Dihydroxymandelaldehyde + NADH + H+ (R04880, EC 1.1.1.1). Catalysed by S-(hydroxymethyl)glutathione dehydrogenase / alcohol dehydrogenase: FM038_005890; acetaldehyde dehydrogenase / alcohol dehydrogenase: adhE; alcohol dehydrogenase: yiaY (FM038_006540), FM038_023195.
* Creatinine <=> N-Methylhydantoin. Creatinine + H2O <=> N-Methylhydantoin + Ammonia (R02922, EC 3.5.4.21). Catalysed by cytosine/creatinine deaminase: FM038_010650.
* L-Glutamate 5-semialdehyde <=> L-Glutamate. L-Glutamate 5-semialdehyde + NAD+ + H2O <=> L-Glutamate + NADH + H+ (R00245, EC 1.2.1.88). Catalysed by RHH-type transcriptional regulator, proline utilization regulon repressor / proline dehydrogenase / delta 1-pyrroline-5-carboxylate dehydrogenase: putA.
* 3'-Phosphoadenylyl sulfate <=> Adenylyl sulfate. 3'-Phosphoadenylyl sulfate + H2O <=> Adenylyl sulfate + Orthophosphate (R00508, EC 3.1.3.7). Catalysed by 3'(2'), 5'-bisphosphate nucleotidase: cysQ (FM038_024210).
* Lactose <=> alpha-D-Glucose + D-Galactose. Lactose + H2O <=> alpha-D-Glucose + D-Galactose (R01678, EC 3.2.1.23). Catalysed by beta-galactosidase: FM038_003215.
* sn-Glycerol 3-phosphate <=> Glycerone phosphate. sn-Glycerol 3-phosphate + NAD+ <=> Glycerone phosphate + NADH + H+ (R00842, EC 1.1.1.94). Catalysed by glycerol-3-phosphate dehydrogenase (NAD(P)+): gpsA (FM038_024920).
* sn-Glycerol 3-phosphate <=> Glycerone phosphate. sn-Glycerol 3-phosphate + NADP+ <=> Glycerone phosphate + NADPH + H+ (R00844, EC 1.1.1.94). Catalysed by glycerol-3-phosphate dehydrogenase (NAD(P)+): gpsA.
* sn-Glycerol 3-phosphate <=> Glycerol. ATP + Glycerol <=> ADP + sn-Glycerol 3-phosphate (R00847, EC 2.7.1.30). Catalysed by glycerol kinase: glpK (FM038_001745).
* sn-Glycerol 3-phosphate <=> Glycerone phosphate. sn-Glycerol 3-phosphate + FAD <=> Glycerone phosphate + FADH2 (R00848, EC 1.1.5.3). Catalysed by glycerol-3-phosphate dehydrogenase: FM038_004150.
* sn-Glycerol 3-phosphate <=> 1-Acyl-sn-glycerol 3-phosphate. Acyl phosphate + sn-Glycerol 3-phosphate <=> 1-Acyl-sn-glycerol 3-phosphate + Orthophosphate (R12241, EC 2.3.1.275). Catalysed by acyl phosphate:glycerol-3-phosphate acyltransferase: plsY (FM038_005405).
* 1-Organyl-2-lyso-sn-glycero-3-phosphocholine <=> 1-Radyl-2-acyl-sn-glycero-3-phosphocholine. 1-Radyl-2-acyl-sn-glycero-3-phosphocholine + H2O <=> 1-Organyl-2-lyso-sn-glycero-3-phosphocholine + Carboxylate (R07387, EC 3.1.1.4). Catalysed by phospholipase A1/A2: FM038_019675.
* 1,2-Diacyl-sn-glycerol <=> Phosphatidate. ATP + 1,2-Diacyl-sn-glycerol <=> ADP + Phosphatidate (R02240, EC 2.7.1.107). Catalysed by diacylglycerol kinase (ATP): FM038_010055.
* N-Acetyl-D-glucosamine 6-phosphate <=> D-Glucosamine 6-phosphate. N-Acetyl-D-glucosamine 6-phosphate + H2O <=> D-Glucosamine 6-phosphate + Acetate (R02059, EC 3.5.1.25). Catalysed by N-acetylglucosamine-6-phosphate deacetylase: nagA (FM038_006265), nagA (FM038_008015).
* N-Acetyl-D-glucosamine 6-phosphate <=> N-Acetyl-D-mannosamine 6-phosphate (R02087, EC 5.1.3.9). Catalysed by N-acylglucosamine-6-phosphate 2-epimerase: FM038_007995.
* Globotriaosylceramide <=> Globoside. H2O + Globoside <=> N-Acetyl-D-galactosamine + Globotriaosylceramide (R05963, EC 3.2.1.52). Catalysed by hexosaminidase: FM038_006255.
* GM3 <=> GM2. GM2 + H2O <=> GM3 + N-Acetyl-D-galactosamine (R06004, EC 3.2.1.52). Catalysed by hexosaminidase: FM038_006255.

This pathway is Metabolic pathways - Shewanella eurypsychrophilus.
KEGG pathway seur01100
